One subsystem of ModelinRefCondition_pgp181_9_c (bgoli/cbmpy-dev), a genome-scale metabolic model of an organism or community that the file does not name: 17 reactions.
The model file names no subsystems; reactions are grouped by the subsystem or pathway that their identifiers have in BiGG, VMH, KEGG or MetaCyc, so a group may be only a fragment of its pathway.

1. CTP synthase (glutamine), EC 6.3.4.2
   ATP + H2O + L-Glutamine + UTP → ADP + 2 H+ + Phosphate + L-Glutamate + CTP  (cytosol)

2. aspartate carbamoyltransferase, EC 2.1.3.2
   L-Aspartate + Carbamoyl phosphate → H+ + Phosphate + N-Carbamoyl-L-aspartate  (cytosol)

3. dihydroorotase, EC 3.5.2.3
   H2O + (S)-Dihydroorotate ⇌ H+ + N-Carbamoyl-L-aspartate  (cytosol)

4. adenylosuccinate lyase, EC 4.3.2.2
   (S)-2-[5-Amino-1-(5-phospho-D-ribosyl)imidazole-4-carboxamido]succinate ⇌ 5-Amino-1-(5-Phospho-D-ribosyl)imidazole-4-carboxamide + Fumarate  (cytosol)

5. phosphoribosylaminoimidazolecarboxamide formyltransferase, EC 2.1.2.3
   5-Amino-1-(5-Phospho-D-ribosyl)imidazole-4-carboxamide + 10-Formyltetrahydrofolate ⇌ 5-Formamido-1-(5-phospho-D-ribosyl)imidazole-4-carboxamide + 5,6,7,8-Tetrahydrofolate  (cytosol)

6. IMP cyclohydrolase, EC 2.1.2.3, 3.5.4.10
   H2O + IMP ⇌ 5-Formamido-1-(5-phospho-D-ribosyl)imidazole-4-carboxamide  (cytosol)

7. phosphoribosylglycinamide formyltransferase, EC 2.1.2.2
   10-Formyltetrahydrofolate + N1-(5-Phospho-D-ribosyl)glycinamide ⇌ H+ + 5,6,7,8-Tetrahydrofolate + N2-Formyl-N1-(5-phospho-D-ribosyl)glycinamide  (cytosol)

8. phosphoribosylformylglycinamidine synthase, EC 6.3.5.3
   ATP + H2O + L-Glutamine + N2-Formyl-N1-(5-phospho-D-ribosyl)glycinamide → ADP + H+ + Phosphate + L-Glutamate + 2-(Formamido)-N1-(5-phospho-D-ribosyl)acetamidine  (cytosol)

9. phosphoribosylaminoimidazole synthase, EC 6.3.3.1
   ATP + 2-(Formamido)-N1-(5-phospho-D-ribosyl)acetamidine → ADP + 2 H+ + Phosphate + 5-amino-1-(5-phospho-D-ribosyl)imidazole  (cytosol)

10. adenylsuccinate lyase, EC 4.3.2.2
   N6-(1,2-Dicarboxyethyl)-AMP ⇌ AMP + Fumarate  (cytosol)

11. IMP dehydrogenase, EC 1.1.1.205
   NAD+ + H2O + IMP → H+ + NADH + Xanthosine 5'-phosphate  (cytosol)

12. GMP synthase, EC 6.3.5.2
   ATP + Ammonium + Xanthosine 5'-phosphate → 2 H+ + Diphosphate + AMP + GMP  (cytosol)

13. GMP synthase, EC 6.3.5.2
   ATP + H2O + L-Glutamine + Xanthosine 5'-phosphate → 2 H+ + Diphosphate + L-Glutamate + AMP + GMP  (cytosol)

14. adenylosuccinate synthase, EC 6.3.4.4
   GTP + L-Aspartate + IMP → 2 H+ + Phosphate + N6-(1,2-Dicarboxyethyl)-AMP + GDP  (cytosol)

15. orotidine-5'-phosphate decarboxylase, EC 4.1.1.23
   H+ + Orotidine 5'-phosphate → CO2 + UMP  (cytosol)

16. orotate phosphoribosyltransferase, EC 2.4.2.10
   Diphosphate + Orotidine 5'-phosphate ⇌ 5-Phospho-alpha-D-ribose 1-diphosphate + Orotate  (cytosol)

17. glutamine phosphoribosyldiphosphate amidotransferase, EC 2.4.2.14
   H2O + L-Glutamine + 5-Phospho-alpha-D-ribose 1-diphosphate → Diphosphate + L-Glutamate + 5-Phospho-beta-D-ribosylamine  (cytosol)

Subsystem: Purine and Pyrimidine Biosynthesis